Transport, Inner Membrane in Escherichia coli (genome 562.33717) (part 2 of 2)
Subsystem of BiGGr 562_33717, a genome-scale metabolic model of Escherichia coli (genome 562.33717). It holds 301 reactions and 277 genes.
The model file names no subsystems; reactions are grouped by the subsystem or pathway that their identifiers have in BiGG, VMH, KEGG or MetaCyc, so a group may be only a fragment of its pathway.

159. L-methionine S-oxide transport via ABC system (periplasm) (METSOX1abcpp)
   ATP(4-) [cytosol] + H2O [cytosol] + L-methionine (S)-S-oxide [periplasm] => ADP(3-) [cytosol] + hydron [cytosol] + L-methionine (S)-S-oxide [cytosol] + phosphate [cytosol]

160. isethionate transport via ABC system (periplasm) (ISETACabcpp)
   ATP(4-) [cytosol] + H2O [cytosol] + isethionate [periplasm] => ADP(3-) [cytosol] + hydron [cytosol] + isethionate [cytosol] + phosphate [cytosol]
   Genes: (GPCPAJDF_03381 and GPCPAJDF_03380 and GPCPAJDF_03379) or (GPCPAJDF_02814 and GPCPAJDF_02813 and GPCPAJDF_02811)

161. Na+/myo-inositol symporter (periplasm) (INOSTt4pp)
   myo-inositol [periplasm] + sodium(1+) [periplasm] => myo-inositol [cytosol] + sodium(1+) [cytosol]
   Genes: GPCPAJDF_00063

162. L-methionine R-oxide transport via ABC system (periplasm) (METSOX2abcpp)
   ATP(4-) [cytosol] + H2O [cytosol] + L-methionine (R)-S-oxide [periplasm] => ADP(3-) [cytosol] + hydron [cytosol] + L-methionine (R)-S-oxide [cytosol] + phosphate [cytosol]

163. methanesulfonate transport via ABC system (periplasm) (MSO3abcpp)
   ATP(4-) [cytosol] + H2O [cytosol] + methanesulfonate [periplasm] => ADP(3-) [cytosol] + hydron [cytosol] + methanesulfonate [cytosol] + phosphate [cytosol]
   Genes: GPCPAJDF_02814 and GPCPAJDF_02811 and GPCPAJDF_02813

164. maltose transport via ABC system (periplasm) (MALTabcpp), EC 3.6.3.19
   ATP(4-) [cytosol] + H2O [cytosol] + maltose [periplasm] => ADP(3-) [cytosol] + hydron [cytosol] + maltose [cytosol] + phosphate [cytosol]
   Genes: GPCPAJDF_04098 and GPCPAJDF_04095 and GPCPAJDF_04099 and GPCPAJDF_04097

165. Mannose-6-phosphate transport via phosphate antiport (periplasm) (MAN6Pt6_2pp)
   alpha-D-mannose 6-phosphate(2-) [periplasm] + 2 phosphate [cytosol] => alpha-D-mannose 6-phosphate(2-) [cytosol] + 2 phosphate [periplasm]
   Genes: GPCPAJDF_00077

166. 2-O-alpha-mannosyl-D-glycerate transport via PEP:Pyr PTS (periplasm) (MANGLYCptspp)
   2-(alpha-D-mannosyl)-D-glycerate [periplasm] + phosphonatoenolpyruvate [cytosol] => 2-O-(6-phospho-alpha-D-mannosyl)-D-glycerate [cytosol] + pyruvate [cytosol]
   Genes: GPCPAJDF_01319 and GPCPAJDF_03017 and GPCPAJDF_01318

167. Cobinamide transport via ABC system (uptake, periplasm) (CBIuabcpp), EC 3.6.3.33
   ATP(4-) [cytosol] + cobinamide [periplasm] + H2O [cytosol] => ADP(3-) [cytosol] + cobinamide [cytosol] + hydron [cytosol] + phosphate [cytosol]
   Genes: GPCPAJDF_02030 and GPCPAJDF_03562 and GPCPAJDF_02032

168. mannitol transport via PEP:Pyr PTS (periplasm) (MNLptspp)
   D-mannitol [periplasm] + phosphonatoenolpyruvate [cytosol] => D-mannitol 1-phosphate(2-) [cytosol] + pyruvate [cytosol]
   Genes: (GPCPAJDF_01319 and GPCPAJDF_00146 and GPCPAJDF_01318) or (GPCPAJDF_01319 and GPCPAJDF_00812 and GPCPAJDF_00813 and GPCPAJDF_01318) or (GPCPAJDF_01319 and GPCPAJDF_01042 and GPCPAJDF_01044 and GPCPAJDF_01043 and GPCPAJDF_01318)

169. NMN permease (periplasm) (NMNPtpp)
   NMN(-) [periplasm] => NMN(-) [cytosol]
   Genes: GPCPAJDF_02996

170. Pantothenate sodium symporter (periplasm) (PNTOt4pp)
   sodium(1+) [periplasm] + (R)-pantothenate [periplasm] => sodium(1+) [cytosol] + (R)-pantothenate [cytosol]
   Genes: GPCPAJDF_00496

171. L-proline transport via ABC system (periplasm) (PROabcpp)
   ATP(4-) [cytosol] + H2O [cytosol] + L-proline [periplasm] => ADP(3-) [cytosol] + hydron [cytosol] + phosphate [cytosol] + L-proline [cytosol]
   Genes: GPCPAJDF_01070 and GPCPAJDF_01069 and GPCPAJDF_01068

172. Na+/Proline-L symporter (periplasm) (PROt4pp)
   sodium(1+) [periplasm] + L-proline [periplasm] => sodium(1+) [cytosol] + L-proline [cytosol]
   Genes: GPCPAJDF_02731

173. putrescine transport via ABC system (periplasm) (PTRCabcpp), EC 3.6.3.31
   ATP(4-) [cytosol] + H2O [cytosol] + 1,4-butanediammonium [periplasm] => ADP(3-) [cytosol] + hydron [cytosol] + phosphate [cytosol] + 1,4-butanediammonium [cytosol]
   Genes: (GPCPAJDF_02893 and GPCPAJDF_02892 and GPCPAJDF_02890 and GPCPAJDF_02891) or (GPCPAJDF_02304 and GPCPAJDF_02302 and GPCPAJDF_02303 and GPCPAJDF_02301) or (GPCPAJDF_02624 and GPCPAJDF_02623 and GPCPAJDF_02625 and GPCPAJDF_02626)

174. Adenosylcobalamin transport via ABC system (periplasm) (ADOCBLabcpp)
   cobamamide [periplasm] + ATP(4-) [cytosol] + H2O [cytosol] => cobamamide [cytosol] + ADP(3-) [cytosol] + hydron [cytosol] + phosphate [cytosol]
   Genes: GPCPAJDF_02032 and GPCPAJDF_03562 and GPCPAJDF_02030

175. L-carnitine transport via ABC system (periplasm) (CRNabcpp)
   ATP(4-) [cytosol] + (R)-carnitine [periplasm] + H2O [cytosol] => ADP(3-) [cytosol] + (R)-carnitine [cytosol] + hydron [cytosol] + phosphate [cytosol]
   Genes: GPCPAJDF_01068 and GPCPAJDF_01070 and GPCPAJDF_01069

176. crotonobetaine transport via ABC system (periplasm) (CTBTabcpp)
   ATP(4-) [cytosol] + (E)-4-(trimethylammonio)but-2-enoate [periplasm] + H2O [cytosol] => ADP(3-) [cytosol] + (E)-4-(trimethylammonio)but-2-enoate [cytosol] + hydron [cytosol] + phosphate [cytosol]
   Genes: GPCPAJDF_01069 and GPCPAJDF_01070 and GPCPAJDF_01068

177. D-ribose transport via ABC system (periplasm) (RIBabcpp), EC 3.6.3.17
   ATP(4-) [cytosol] + H2O [cytosol] + D-ribofuranose [periplasm] => ADP(3-) [cytosol] + hydron [cytosol] + phosphate [cytosol] + D-ribofuranose [cytosol]
   Genes: (GPCPAJDF_03894 and GPCPAJDF_03896 and GPCPAJDF_03895 and GPCPAJDF_03893) or (GPCPAJDF_04380 and GPCPAJDF_04379 and GPCPAJDF_04381 and GPCPAJDF_04382) or (GPCPAJDF_04037 and GPCPAJDF_04039 and GPCPAJDF_04038)

178. Glycerol-3-phosphate : phosphate antiporter (periplasm) (GLYC3Pt6pp)
   sn-glycerol 3-phosphate(2-) [periplasm] + phosphate [cytosol] => sn-glycerol 3-phosphate(2-) [cytosol] + phosphate [periplasm]
   Genes: GPCPAJDF_01502

179. glycolate transport via sodium symport (periplasm) (GLYCLTt4pp)
   glycolate [periplasm] + sodium(1+) [periplasm] => glycolate [cytosol] + sodium(1+) [cytosol]
   Genes: GPCPAJDF_04060

180. glycerol transport via channel (periplasm) (GLYCtpp)
   glycerol [cytosol] <=> glycerol [periplasm]
   Genes: GPCPAJDF_04204

181. H2O transport via diffusion (periplasm) (H2Otpp)
   H2O [periplasm] <=> H2O [cytosol]
   Genes: GPCPAJDF_02872

182. L-glutamine transport via ABC system (periplasm) (GLNabcpp), EC 3.6.3.21
   ATP(4-) [cytosol] + L-glutamine [periplasm] + H2O [cytosol] => ADP(3-) [cytosol] + L-glutamine [cytosol] + hydron [cytosol] + phosphate [cytosol]
   Genes: GPCPAJDF_02936 and GPCPAJDF_02938 and GPCPAJDF_02937

183. L-glutamate transport via ABC system (periplasm) (GLUabcpp), EC 3.6.3.21
   ATP(4-) [cytosol] + L-glutamate(1-) [periplasm] + H2O [cytosol] => ADP(3-) [cytosol] + L-glutamate(1-) [cytosol] + hydron [cytosol] + phosphate [cytosol]
   Genes: GPCPAJDF_03092 and GPCPAJDF_03090 and GPCPAJDF_03091 and GPCPAJDF_03093

184. L-histidine transport via ABC system (periplasm) (HISabcpp), EC 3.6.3.21
   ATP(4-) [cytosol] + H2O [cytosol] + L-histidine zwitterion [periplasm] => ADP(3-) [cytosol] + hydron [cytosol] + L-histidine zwitterion [cytosol] + phosphate [cytosol]
   Genes: GPCPAJDF_01431 and GPCPAJDF_01432 and GPCPAJDF_01430 and GPCPAJDF_01429

185. Na+/glutamate symport (periplasm) (GLUt4pp)
   L-glutamate(1-) [periplasm] + sodium(1+) [periplasm] => L-glutamate(1-) [cytosol] + sodium(1+) [cytosol]
   Genes: GPCPAJDF_00091

186. Glyceraldehyde facilitated diffusion (periplasm) (GLYALDtpp)
   D-glyceraldehyde [periplasm] <=> D-glyceraldehyde [cytosol]
   Genes: GPCPAJDF_04204

187. D-glucose transport via PEP:Pyr PTS (periplasm) (GLCptspp)
   D-glucopyranose [periplasm] + phosphonatoenolpyruvate [cytosol] => D-glucopyranose 6-phosphate(2-) [cytosol] + pyruvate [cytosol]
   Genes: (GPCPAJDF_02123 and GPCPAJDF_01319 and GPCPAJDF_01317 and GPCPAJDF_01318) or (GPCPAJDF_02648 and GPCPAJDF_01318 and GPCPAJDF_01319 and GPCPAJDF_01317) or (GPCPAJDF_01922 and GPCPAJDF_01319 and GPCPAJDF_01923 and GPCPAJDF_01924 and GPCPAJDF_01318)

188. Urea transport via facilitate diffusion (periplasm) (UREAtpp)
   carbamimidic acid [periplasm] <=> carbamimidic acid [cytosol]
   Genes: GPCPAJDF_04204

189. sn-Glycerol 3-phosphate transport via ABC system (periplasm) (GLYC3Pabcpp), EC 3.6.3.20
   ATP(4-) [cytosol] + sn-glycerol 3-phosphate(2-) [periplasm] + H2O [cytosol] => ADP(3-) [cytosol] + sn-glycerol 3-phosphate(2-) [cytosol] + hydron [cytosol] + phosphate [cytosol]
   Genes: GPCPAJDF_00300 and GPCPAJDF_00301 and GPCPAJDF_00299 and GPCPAJDF_00302

190. D-galactose transport via ABC system (periplasm) (GALabcpp), EC 3.6.3.17
   ATP(4-) [cytosol] + alpha-D-galactose [periplasm] + H2O [cytosol] => ADP(3-) [cytosol] + alpha-D-galactose [cytosol] + hydron [cytosol] + phosphate [cytosol]
   Genes: (GPCPAJDF_01595 and GPCPAJDF_01594 and GPCPAJDF_01593) or (GPCPAJDF_03896 and GPCPAJDF_03894 and GPCPAJDF_03895 and GPCPAJDF_03893)

191. arsenite efflux via ATP hydrolysis (periplasm) (ASO3t8pp), EC 3.6.3.16
   arsenite(3-) [cytosol] + ATP(4-) [cytosol] + H2O [cytosol] => ADP(3-) [cytosol] + arsenite(3-) [periplasm] + hydron [cytosol] + phosphate [cytosol]
   Genes: GPCPAJDF_00248

192. cellobiose transport via PEP:Pyr PTS (CELBpts)
   cellobiose [extracellular space] + phosphonatoenolpyruvate [cytosol] => 6-phosphonato-beta-D-glucosyl-(1->4)-D-glucose(2-) [cytosol] + pyruvate [cytosol]
   Genes: (GPCPAJDF_01031 and GPCPAJDF_01318 and GPCPAJDF_01319) or (GPCPAJDF_01318 and GPCPAJDF_02003 and GPCPAJDF_02004 and GPCPAJDF_02005 and GPCPAJDF_01319)

193. D-mannose transport via PEP:Pyr PTS (periplasm) (MANptspp)
   D-mannopyranose [periplasm] + phosphonatoenolpyruvate [cytosol] => alpha-D-mannose 6-phosphate(2-) [cytosol] + pyruvate [cytosol]
   Genes: GPCPAJDF_01922 and GPCPAJDF_01923 and GPCPAJDF_01924 and GPCPAJDF_01318 and GPCPAJDF_01319

194. maltose transport via PEP:Pyr PTS (periplasm) (MALTptspp)
   maltose [periplasm] + phosphonatoenolpyruvate [cytosol] => alpha-maltose 6'-phosphate(2-) [cytosol] + pyruvate [cytosol]
   Genes: GPCPAJDF_02123 and GPCPAJDF_01317 and GPCPAJDF_01319 and GPCPAJDF_01318

195. D-cysteine uptake via ABC system (periplasm) (CYSDabcpp)
   ATP(4-) [cytosol] + D-cysteine zwitterion [periplasm] + H2O [cytosol] => ADP(3-) [cytosol] + D-cysteine zwitterion [cytosol] + hydron [cytosol] + phosphate [cytosol]

196. D-glucose transport via ABC system (periplasm) (GLCabcpp), EC 3.6.3.17
   ATP(4-) [cytosol] + D-glucopyranose [periplasm] + H2O [cytosol] => ADP(3-) [cytosol] + D-glucopyranose [cytosol] + hydron [cytosol] + phosphate [cytosol]
   Genes: GPCPAJDF_01594 and GPCPAJDF_01595 and GPCPAJDF_01593

197. O-Acetyl-L-serine export via facilitated transport (ACSERtpp)
   O-acetyl-L-serine [cytosol] => O-acetyl-L-serine [periplasm]
   Genes: GPCPAJDF_01161 or GPCPAJDF_02212

198. sn-glycerol-3-phosphoglycerol transport via ABC system (periplasm) (G3PGabcpp)
   ATP(4-) [cytosol] + sn-glycero-3-phosphoglycerol(1-) [periplasm] + H2O [cytosol] => ADP(3-) [cytosol] + sn-glycero-3-phosphoglycerol(1-) [cytosol] + hydron [cytosol] + phosphate [cytosol]
   Genes: GPCPAJDF_00302 and GPCPAJDF_00301 and GPCPAJDF_00299 and GPCPAJDF_00300

199. sn-glycerol-3-phosphoethanolamine transport via ABC system (periplasm) (G3PIabcpp)
   ATP(4-) [cytosol] + 1-(sn-glycero-3-O-phosphonato)-1D-myo-inositol [periplasm] + H2O [cytosol] => ADP(3-) [cytosol] + 1-(sn-glycero-3-O-phosphonato)-1D-myo-inositol [cytosol] + hydron [cytosol] + phosphate [cytosol]
   Genes: GPCPAJDF_00302 and GPCPAJDF_00301 and GPCPAJDF_00299 and GPCPAJDF_00300

200. sn-glycerol-3-phosphoserine transport via ABC system (periplasm) (G3PSabcpp)
   ATP(4-) [cytosol] + sn-glycero-3-phosphoserine(1-) [periplasm] + H2O [cytosol] => ADP(3-) [cytosol] + sn-glycero-3-phosphoserine(1-) [cytosol] + hydron [cytosol] + phosphate [cytosol]
   Genes: GPCPAJDF_00302 and GPCPAJDF_00301 and GPCPAJDF_00299 and GPCPAJDF_00300

201. phosphatidate transport via ABC system (n-C16:0, periplasm) (PA160abcpp)
   ATP(4-) [cytosol] + H2O [cytosol] + 1,2-dihexadecanoyl-sn-glycerol-3-phosphate(2-) [cytosol] => ADP(3-) [cytosol] + hydron [cytosol] + 1,2-dihexadecanoyl-sn-glycerol-3-phosphate(2-) [periplasm] + phosphate [cytosol]
   Genes: GPCPAJDF_02833

202. D-alanyl-D-alanine (DalaDala) transport via ABC system (periplasm) (ALAALAabcpp)
   D-alanyl-D-alanine zwitterion [periplasm] + ATP(4-) [cytosol] + H2O [cytosol] => ADP(3-) [cytosol] + D-alanyl-D-alanine zwitterion [cytosol] + hydron [cytosol] + phosphate [cytosol]
   Genes: (GPCPAJDF_00204 and GPCPAJDF_00206 and GPCPAJDF_00205 and GPCPAJDF_00208 and GPCPAJDF_00207) or (GPCPAJDF_02257 and GPCPAJDF_02258 and GPCPAJDF_02261 and GPCPAJDF_02259 and GPCPAJDF_02260)

203. sn-glycerol-3-phosphoethanolamine transport via ABC system (periplasm) (G3PEabcpp)
   ATP(4-) [cytosol] + glycerophosphatidylethanolamine [periplasm] + H2O [cytosol] => ADP(3-) [cytosol] + glycerophosphatidylethanolamine [cytosol] + hydron [cytosol] + phosphate [cytosol]
   Genes: GPCPAJDF_00302 and GPCPAJDF_00301 and GPCPAJDF_00299 and GPCPAJDF_00300

204. sn-glycerol-3-phosphocholine transport via ABC system (periplasm) (G3PCabcpp)
   ATP(4-) [cytosol] + choline alfoscerate [periplasm] + H2O [cytosol] => ADP(3-) [cytosol] + choline alfoscerate [cytosol] + hydron [cytosol] + phosphate [cytosol]
   Genes: GPCPAJDF_00302 and GPCPAJDF_00301 and GPCPAJDF_00299 and GPCPAJDF_00300

205. 1,2 diacylglycerol transport via flipping (periplasm to cytoplasm, n-C14:1) (12DGR141tipp)
   1,2-di-(7Z-tetradecenoyl)-sn-glycerol [periplasm] => 1,2-di-(7Z-tetradecenoyl)-sn-glycerol [cytosol]

206. L-Prolinylglycine (Pro-Gly) transport via ABC system (periplasm) (PROGLYabcpp)
   ATP(4-) [cytosol] + H2O [cytosol] + L-prolinylglycine zwitterion [periplasm] => ADP(3-) [cytosol] + hydron [cytosol] + phosphate [cytosol] + L-prolinylglycine zwitterion [cytosol]
   Genes: GPCPAJDF_00204 and GPCPAJDF_00206 and GPCPAJDF_00208 and GPCPAJDF_00207 and GPCPAJDF_00205

207. Fructose transport via PEP:Pyr PTS (f6p generating) (periplasm) (FRUpts2pp)
   beta-D-fructofuranose [periplasm] + phosphonatoenolpyruvate [cytosol] => beta-D-fructofuranose 6-phosphate(2-) [cytosol] + pyruvate [cytosol]
   Genes: GPCPAJDF_01923 and GPCPAJDF_01924 and GPCPAJDF_01318 and GPCPAJDF_01922 and GPCPAJDF_01319

208. Glucose-6-phosphate transport via phosphate antiport (periplasm) (G6Pt6_2pp)
   D-glucopyranose 6-phosphate(2-) [periplasm] + 2 phosphate [cytosol] => D-glucopyranose 6-phosphate(2-) [cytosol] + 2 phosphate [periplasm]
   Genes: GPCPAJDF_00077

209. (S)-Propane-1,2-diol facilitated transport (periplasm) (12PPDStpp)
   (S)-propane-1,2-diol [periplasm] <=> (S)-propane-1,2-diol [cytosol]

210. D-glucosamine transport via PEP:Pyr PTS (periplasm) (GAMptspp)
   2-ammonio-2-deoxy-D-glucopyranose [periplasm] + phosphonatoenolpyruvate [cytosol] => alpha-D-glucosamine 6-phosphate(1-) [cytosol] + pyruvate [cytosol]
   Genes: GPCPAJDF_01319 and GPCPAJDF_01318 and GPCPAJDF_01922 and GPCPAJDF_01924 and GPCPAJDF_01923

211. (R)-Propane-1,2-diol facilitated transport (periplasm) (12PPDRtpp)
   (R)-propane-1,2-diol [periplasm] <=> (R)-propane-1,2-diol [cytosol]

212. KDO(2)-lipid IV A transport via ABC system (periplasm) (K2L4Aabcpp)
   ATP(4-) [cytosol] + H2O [cytosol] + (KDO)2-lipid IVA(6-) [cytosol] => ADP(3-) [cytosol] + hydron [cytosol] + (KDO)2-lipid IVA(6-) [periplasm] + phosphate [cytosol]
   Genes: GPCPAJDF_02833

213. Fructose-6-phosphate transport via phosphate antiport (periplasm) (F6Pt6_2pp)
   beta-D-fructofuranose 6-phosphate(2-) [periplasm] + 2 phosphate [cytosol] => beta-D-fructofuranose 6-phosphate(2-) [cytosol] + 2 phosphate [periplasm]
   Genes: GPCPAJDF_00077

214. propanal transport via channel (periplasm) (PPALtpp)
   propanal [cytosol] <=> propanal [periplasm]

215. D-Glucosamine 6-phosphate transport via phosphate antiport (periplasm) (GAM6Pt6_2pp)
   alpha-D-glucosamine 6-phosphate(1-) [periplasm] + 2 phosphate [cytosol] => alpha-D-glucosamine 6-phosphate(1-) [cytosol] + 2 phosphate [periplasm]
   Genes: GPCPAJDF_00077

216. phosphatidylethanolamine transport via ABC system (n-C16:0, periplasm) (PE160abcpp)
   ATP(4-) [cytosol] + H2O [cytosol] + 1,2-dihexadecanoyl-sn-glycero-3-phosphoethanolamine zwitterion [cytosol] => ADP(3-) [cytosol] + hydron [cytosol] + 1,2-dihexadecanoyl-sn-glycero-3-phosphoethanolamine zwitterion [periplasm] + phosphate [cytosol]
   Genes: GPCPAJDF_02833

217. 1,2 diacylglycerol transport via flipping (periplasm to cytoplasm, n-C14:0) (12DGR140tipp)
   1,2 ditetradecanoylglycerol [periplasm] => 1,2 ditetradecanoylglycerol [cytosol]

218. 1,2 diacylglycerol transport via flipping (periplasm to cytoplasm, n-C16:0) (12DGR160tipp)
   1,2-dipalmitoyl-sn-glycerol [periplasm] => 1,2-dipalmitoyl-sn-glycerol [cytosol]

219. 1,2 diacylglycerol transport via flipping (periplasm to cytoplasm, n-C18:0) (12DGR180tipp)
   1,2-dioctadecanoyl-sn-glycerol [periplasm] => 1,2-dioctadecanoyl-sn-glycerol [cytosol]

220. phosphatidate transport via ABC system (n-C14:0, periplasm) (PA140abcpp)
   ATP(4-) [cytosol] + H2O [cytosol] + 1,2-dimyrsitoylphosphatidate(2-) [cytosol] => ADP(3-) [cytosol] + hydron [cytosol] + 1,2-dimyrsitoylphosphatidate(2-) [periplasm] + phosphate [cytosol]
   Genes: GPCPAJDF_02833

221. 1,2 diacylglycerol transport via flipping (periplasm to cytoplasm, n-C12:0) (12DGR120tipp)
   1,2-dilauroyl-sn-glycerol [periplasm] => 1,2-dilauroyl-sn-glycerol [cytosol]

222. 2-Acyl-sn-glycero-3-phosphoethanolamine (n-C14:0) transporter via facilitated diffusion (periplasm) (2AGPE140tipp)
   PE(0:0/14:0) [periplasm] => PE(0:0/14:0) [cytosol]
   Genes: GPCPAJDF_00909

223. 2-Acyl-sn-glycero-3-phosphoethanolamine (n-C16:0) transporter via facilitated diffusion (periplasm) (2AGPE160tipp)
   2-hexadecanoyl-sn-glycero-3-phosphoethanolamine zwitterion [periplasm] => 2-hexadecanoyl-sn-glycero-3-phosphoethanolamine zwitterion [cytosol]
   Genes: GPCPAJDF_00909

224. 2-Acyl-sn-glycero-3-phosphoethanolamine (n-C18:0) transporter via facilitated diffusion (periplasm) (2AGPE180tipp)
   2-octadecanoyl-sn-glycero-3-phosphoethanolamine [periplasm] => 2-octadecanoyl-sn-glycero-3-phosphoethanolamine [cytosol]
   Genes: GPCPAJDF_00909

225. phosphatidylethanolamine transport via ABC system (n-C18:0, periplasm) (PE180abcpp)
   ATP(4-) [cytosol] + H2O [cytosol] + 1,2-distearoylphosphatidylethanolamine zwitterion [cytosol] => ADP(3-) [cytosol] + hydron [cytosol] + 1,2-distearoylphosphatidylethanolamine zwitterion [periplasm] + phosphate [cytosol]
   Genes: GPCPAJDF_02833

226. L-Cysteinylglycine (Cys-Gly) transport via ABC system (periplasm) (CGLYabcpp)
   ATP(4-) [cytosol] + L-cysteinylglycine zwitterion [periplasm] + H2O [cytosol] => ADP(3-) [cytosol] + L-cysteinylglycine zwitterion [cytosol] + hydron [cytosol] + phosphate [cytosol]
   Genes: GPCPAJDF_00204 and GPCPAJDF_00206 and GPCPAJDF_00205 and GPCPAJDF_00208 and GPCPAJDF_00207

227. 1,2 diacylglycerol transport via flipping (periplasm to cytoplasm, n-C16:1) (12DGR161tipp)
   1,2-di-palmitoleoyl-2-sn-glycerol [periplasm] => 1,2-di-palmitoleoyl-2-sn-glycerol [cytosol]

228. 1,2 diacylglycerol transport via flipping (periplasm to cytoplasm, n-C18:1) (12DGR181tipp)
   1,2-di-[(11Z)-octadecenoyl]glycerol [periplasm] => 1,2-di-[(11Z)-octadecenoyl]glycerol [cytosol]

229. Na+/Propionate symporter (periplasm) (PPAt4pp)
   sodium(1+) [periplasm] + propionate [periplasm] => sodium(1+) [cytosol] + propionate [cytosol]
   Genes: GPCPAJDF_02731

230. D-xylonate reversible tranposrt (periplasm) (DXYLONtpp)
   D-xylonate [periplasm] <=> D-xylonate [cytosol]

231. 2-Deoxy-D-glucose transport via PEP:Pyr PTS (periplasm) (2DGLCptspp)
   2-deoxy-D-glucopyranose [periplasm] + phosphonatoenolpyruvate [cytosol] => 2-deoxy-D-glucopyranose 6-phosphate(2-) [cytosol] + pyruvate [cytosol]
   Genes: GPCPAJDF_01319 and GPCPAJDF_01924 and GPCPAJDF_01922 and GPCPAJDF_01318 and GPCPAJDF_01923

232. arbutin transport via PEP:Pyr PTS (periplasm) (ARBTptspp)
   hydroquinone O-beta-D-glucopyranoside [periplasm] + phosphonatoenolpyruvate [cytosol] => arbutin 6-phosphate(2-) [cytosol] + pyruvate [cytosol]
   Genes: (GPCPAJDF_00020 and GPCPAJDF_01318 and GPCPAJDF_01319) or (GPCPAJDF_01031 and GPCPAJDF_01318 and GPCPAJDF_01319)

233. pyridoxal import (PYDXtpp)
   pyridoxal [periplasm] => pyridoxal [cytosol]

234. Na+/ 2,3-Dioxo-L-gulonate symport (periplasm) (23DOGULNt4pp)
   2,3-diketogulonate [periplasm] + sodium(1+) [periplasm] => 2,3-diketogulonate [cytosol] + sodium(1+) [cytosol]
   Genes: GPCPAJDF_00169 and GPCPAJDF_00167 and GPCPAJDF_00168

235. pyridoxine import (PYDXNtpp)
   pyridoxine [periplasm] => pyridoxine [cytosol]

236. pyridoxamine import (PYDAMtpp)
   pyridoxaminium(1+) [periplasm] => pyridoxaminium(1+) [cytosol]

237. chitobiose transport via PEP:Pyr PTS (periplasm) (CHTBSptspp)
   N,N'-diacetylchitobiose [periplasm] + phosphonatoenolpyruvate [cytosol] => diacetylchitobiose-6'-phosphate(2-) [cytosol] + pyruvate [cytosol]
   Genes: GPCPAJDF_02003 and GPCPAJDF_02004 and GPCPAJDF_02005 and GPCPAJDF_01319 and GPCPAJDF_01318

238. F- efflux transport (Ftpp)
   fluoride [cytosol] => fluoride [periplasm]
   Genes: GPCPAJDF_03121

239. 2,3-dihydroxypropane 1-sulfonate transporter (DHPStr)
   3-sulfopropanediol(1-) [cytosol] => 3-sulfopropanediol(1-) [periplasm]
   Genes: GPCPAJDF_04256

240. sulfoquinovose transporter (SQtr)
   6-sulfo-alpha-D-quinovose(1-) [periplasm] => 6-sulfo-alpha-D-quinovose(1-) [cytosol]
   Genes: GPCPAJDF_04257

241. Quinate transport (periplasm) (QUIN2tpp)
   (-)-quinic acid [periplasm] <=> (-)-quinic acid [cytosol]

242. sn-Glycerol 2-phosphate transport via ABC system (periplasm) (GLYC2Pabcpp)
   ATP(4-) [cytosol] + glycerol 2-phosphate(2-) [periplasm] + H2O [cytosol] => ADP(3-) [cytosol] + glycerol 2-phosphate(2-) [cytosol] + hydron [cytosol] + phosphate [cytosol]
   Genes: GPCPAJDF_00302 and GPCPAJDF_00299 and GPCPAJDF_00301 and GPCPAJDF_00300

243. cystine efflux transport (CYSItpp)
   L-cystine [cytosol] => L-cystine [periplasm]
   Genes: GPCPAJDF_04188

244. pseudouridine transport via permease (PSURItpp)
   pseudouridine [periplasm] => pseudouridine [cytosol]
   Genes: GPCPAJDF_01579

245. Methane Transport(periplasm) (CH4t2pp)
   methane [cytosol] => methane [periplasm]

246. copper transport out via permease (no H+) (CUt2pp)
   copper(1+) [cytosol] => copper(1+) [periplasm]
   Genes: GPCPAJDF_00461 or GPCPAJDF_03283 or GPCPAJDF_02414 or GPCPAJDF_03172 or GPCPAJDF_03963 or GPCPAJDF_00821 or GPCPAJDF_02939

247. CO2 transporter via diffusion (periplasm) (CO2tpp)
   CO2 [periplasm] <=> CO2 [cytosol]
   Genes: none (spontaneous)

248. acetaldehyde reversible transport (periplasm) (ACALDtpp)
   acetaldehyde [periplasm] <=> acetaldehyde [cytosol]
   Genes: none (spontaneous)

249. formaldehyde transport via diffusion (periplasm) (FALDtpp)
   formaldehyde [periplasm] <=> formaldehyde [cytosol]
   Genes: none (spontaneous)

250. h2s transport (periplasm) (H2St1pp)
   hydrogen sulfide [cytosol] => hydrogen sulfide [periplasm]
   Genes: none (spontaneous)

251. hydrogen transport diffusion (periplasm) (H2tpp)
   dihydrogen [periplasm] <=> dihydrogen [cytosol]
   Genes: none (spontaneous)

252. Methanol reversible transport via diffusion (periplasm) (MEOHtrpp)
   methanol [periplasm] <=> methanol [cytosol]
   Genes: none (spontaneous)

253. ethanol reversible transport via diffusion (periplasm) (ETOHtrpp)
   ethanol [periplasm] <=> ethanol [cytosol]
   Genes: none (spontaneous)

254. Dimethyl sulfoxide transport via diffusion (periplasm) (DMSOtpp)
   dimethyl sulfoxide [periplasm] <=> dimethyl sulfoxide [cytosol]
   Genes: none (spontaneous)

255. Galactitol transport via PEP:Pyr PTS (periplasm) (GALTptspp)
   galactitol [periplasm] + phosphonatoenolpyruvate [cytosol] => galactitol 1-phosphate(2-) [cytosol] + pyruvate [cytosol]
   Genes: GAP

256. methylpshophonic acid abc transporter (MEPNabcpp)
   ATP(4-) [cytosol] + H2O [cytosol] + methylphosphonate(1-) [periplasm] => ADP(3-) [cytosol] + hydron [cytosol] + methylphosphonate(1-) [cytosol] + phosphate [cytosol]
   Genes: GAP

257. L-valine transport via ABC system (periplasm) (VALabcpp)
   ATP(4-) [cytosol] + H2O [cytosol] + L-valine zwitterion [periplasm] => ADP(3-) [cytosol] + hydron [cytosol] + phosphate [cytosol] + L-valine zwitterion [cytosol]
   Genes: GPCPAJDF_00295 and GPCPAJDF_00296 and GPCPAJDF_00292 and GPCPAJDF_00297 and GPCPAJDF_00298

258. L-valine transport out via proton antiport (periplasm) (VALt3pp)
   hydron [periplasm] + L-valine zwitterion [cytosol] => hydron [cytosol] + L-valine zwitterion [periplasm]
   Genes: (GPCPAJDF_01064 and GPCPAJDF_01065) or GPCPAJDF_03983

259. L-valine reversible transport via proton symport (periplasm) (VALt2rpp)
   hydron [periplasm] + L-valine zwitterion [periplasm] => hydron [cytosol] + L-valine zwitterion [cytosol]
   Genes: GPCPAJDF_03346

260. L-alanine transport via ABC system (periplasm) (ALAabcpp)
   L-alanine [periplasm] + ATP(4-) [cytosol] + H2O [cytosol] => ADP(3-) [cytosol] + L-alanine [cytosol] + hydron [cytosol] + phosphate [cytosol]
   Genes: GPCPAJDF_00298 and GPCPAJDF_00296 and GPCPAJDF_00297 and GPCPAJDF_00292 and GPCPAJDF_00295

261. L-alanine export via facilited diffusion (ALAtpp)
   L-alanine [cytosol] => L-alanine [periplasm]
   Genes: GPCPAJDF_01077

262. L-alanine transport in via sodium symport (periplasm) (ALAt4pp)
   L-alanine [periplasm] + sodium(1+) [periplasm] => L-alanine [cytosol] + sodium(1+) [cytosol]
   Genes: GPCPAJDF_03709

263. L-alanine transport in via proton symport (periplasm) (ALAt2pp)
   L-alanine [periplasm] + hydron [periplasm] => L-alanine [cytosol] + hydron [cytosol]
   Genes: GPCPAJDF_03914 or GPCPAJDF_03994

264. L-cysteine uptake via ABC system (periplasm) (CYSabcpp), EC 3.6.3.21
   ATP(4-) [cytosol] + L-cysteine zwitterion [periplasm] + H2O [cytosol] => ADP(3-) [cytosol] + L-cysteine zwitterion [cytosol] + hydron [cytosol] + phosphate [cytosol]
   Genes: GPCPAJDF_01825 and GPCPAJDF_01823 and GPCPAJDF_01826

265. L-cysteine export via ABC system (cytoplasm to periplasm) (CYSabc2pp), EC 3.6.3.21
   ATP(4-) [cytosol] + L-cysteine zwitterion [cytosol] + H2O [cytosol] => ADP(3-) [cytosol] + L-cysteine zwitterion [periplasm] + hydron [cytosol] + phosphate [cytosol]
   Genes: GPCPAJDF_02860 and GPCPAJDF_02861

266. L-cysteine export via facilitated transport (CYStpp)
   L-cysteine zwitterion [cytosol] => L-cysteine zwitterion [periplasm]
   Genes: GPCPAJDF_01161 or GPCPAJDF_02212

267. L-leucine transport via ABC system (periplasm) (LEUabcpp)
   ATP(4-) [cytosol] + H2O [cytosol] + L-leucine zwitterion [periplasm] => ADP(3-) [cytosol] + hydron [cytosol] + L-leucine zwitterion [cytosol] + phosphate [cytosol]
   Genes: (GPCPAJDF_00297 and GPCPAJDF_00292 and GPCPAJDF_00295 and GPCPAJDF_00298 and GPCPAJDF_00296) or (GPCPAJDF_00294 and GPCPAJDF_00296 and GPCPAJDF_00297 and GPCPAJDF_00295 and GPCPAJDF_00298)

268. L-leucine transport out via proton antiport (periplasm) (LEUt3pp)
   hydron [periplasm] + L-leucine zwitterion [cytosol] => hydron [cytosol] + L-leucine zwitterion [periplasm]
   Genes: GPCPAJDF_01944 or GPCPAJDF_03983

269. L-leucine reversible transport via proton symport (periplasm) (LEUt2rpp)
   hydron [periplasm] + L-leucine zwitterion [periplasm] => hydron [cytosol] + L-leucine zwitterion [cytosol]
   Genes: GPCPAJDF_03346

270. L-methionine transport via ABC system (periplasm) (METabcpp)
   ATP(4-) [cytosol] + H2O [cytosol] + L-methionine [periplasm] => ADP(3-) [cytosol] + hydron [cytosol] + L-methionine [cytosol] + phosphate [cytosol]
   Genes: GPCPAJDF_03521 and GPCPAJDF_03522 and GPCPAJDF_03520

271. L-methionine tranport out via proton antiport (periplasm) (METt3pp)
   hydron [periplasm] + L-methionine [cytosol] => hydron [cytosol] + L-methionine [periplasm]
   Genes: GPCPAJDF_01944 or GPCPAJDF_03983

272. L-serine via sodium symport (periplasm) (SERt4pp)
   sodium(1+) [periplasm] + L-serine [periplasm] => sodium(1+) [cytosol] + L-serine [cytosol]
   Genes: GPCPAJDF_00661

273. L-serine export via facilitated transport (SERtpp)
   L-serine [cytosol] => L-serine [periplasm]
   Genes: GPCPAJDF_02212

274. L-serine reversible transport via proton symport (periplasm) (SERt2rpp)
   hydron [periplasm] + L-serine [periplasm] => hydron [cytosol] + L-serine [cytosol]
   Genes: GPCPAJDF_00949 or GPCPAJDF_00636

275. L-isoleucine transport via ABC system (periplasm) (ILEabcpp)
   ATP(4-) [cytosol] + H2O [cytosol] + L-isoleucine zwitterion [periplasm] => ADP(3-) [cytosol] + hydron [cytosol] + L-isoleucine zwitterion [cytosol] + phosphate [cytosol]
   Genes: GPCPAJDF_00296 and GPCPAJDF_00297 and GPCPAJDF_00292 and GPCPAJDF_00295 and GPCPAJDF_00298

276. L-isoleucine transport out via proton antiport (periplasm) (ILEt3pp)
   hydron [periplasm] + L-isoleucine zwitterion [cytosol] => hydron [cytosol] + L-isoleucine zwitterion [periplasm]
   Genes: GPCPAJDF_03983

277. L-isoleucine reversible transport via proton symport (periplasm) (ILEt2rpp)
   hydron [periplasm] + L-isoleucine zwitterion [periplasm] => hydron [cytosol] + L-isoleucine zwitterion [cytosol]
   Genes: GPCPAJDF_03346

278. spermidine transport via ABC system (periplasm) (SPMDabcpp), EC 3.6.3.31
   ATP(4-) [cytosol] + H2O [cytosol] + spermidine(3+) [periplasm] => ADP(3-) [cytosol] + hydron [cytosol] + phosphate [cytosol] + spermidine(3+) [cytosol]
   Genes: (GPCPAJDF_02626 and GPCPAJDF_02624 and GPCPAJDF_02625 and GPCPAJDF_02623) or (GPCPAJDF_02301 and GPCPAJDF_02302 and GPCPAJDF_02303 and GPCPAJDF_02304)

279. spermidine transport out via proton antiport (periplasm) (SPMDt3pp)
   hydron [periplasm] + spermidine(3+) [cytosol] => hydron [cytosol] + spermidine(3+) [periplasm]
   Genes: GPCPAJDF_02145 and GPCPAJDF_02146

280. Reduced glutathione via ABC system (periplasm) (GTHRDabcpp)
   ATP(4-) [cytosol] + glutathionate(1-) [periplasm] + H2O [cytosol] => ADP(3-) [cytosol] + glutathionate(1-) [cytosol] + hydron [cytosol] + phosphate [cytosol]
   Genes: GPCPAJDF_02916 and GPCPAJDF_02917 and GPCPAJDF_02918 and GPCPAJDF_02915

281. glutathione export via ABC system (cytoplasm to periplasm) (GTHRDabc2pp)
   ATP(4-) [cytosol] + glutathionate(1-) [cytosol] + H2O [cytosol] => ADP(3-) [cytosol] + glutathionate(1-) [periplasm] + hydron [cytosol] + phosphate [cytosol]
   Genes: GPCPAJDF_02861 and GPCPAJDF_02860

282. glycine transport in via sodium symport (periplasm) (GLYt4pp)
   glycine [periplasm] + sodium(1+) [periplasm] => glycine [cytosol] + sodium(1+) [cytosol]
   Genes: GPCPAJDF_03709

283. glycine transport via facillitated diffusion (GLYtpp)
   glycine [cytosol] <=> glycine [periplasm]
   Genes: GPCPAJDF_04204

284. glycine transport in via proton symport (periplasm) (GLYt2pp)
   glycine [periplasm] + hydron [periplasm] => glycine [cytosol] + hydron [cytosol]
   Genes: GPCPAJDF_01941 or GPCPAJDF_03914

285. psicoselysine transport via proton symport (periplasm) (PSCLYSt2pp)
   hydron [periplasm] + psicosyllysine(1+) [periplasm] => hydron [cytosol] + psicosyllysine(1+) [cytosol]
   Genes: GPCPAJDF_00380

286. beta-alanine transport in via proton symport (periplasm) (BALAt2pp)
   beta-alanine [periplasm] + hydron [periplasm] => beta-alanine [cytosol] + hydron [cytosol]
   Genes: GPCPAJDF_03914

287. D-alanine transport in via proton symport (periplasm) (DALAt2pp)
   D-alanine [periplasm] + hydron [periplasm] => D-alanine [cytosol] + hydron [cytosol]
   Genes: GPCPAJDF_03914

288. L-galactonate transport via proton symport (periplasm) (GALCTNLt2pp)
   L-galactonate [periplasm] + hydron [periplasm] => L-galactonate [cytosol] + hydron [cytosol]
   Genes: GPCPAJDF_03764

289. thymine transport out via proton antiport (periplasm) (THYMt3pp)
   hydron [periplasm] + thymine [cytosol] => hydron [cytosol] + thymine [periplasm]

290. ethanolamine transport in via proton symport (ETHAt2pp)
   ethanolaminium(1+) [periplasm] + hydron [periplasm] => ethanolaminium(1+) [cytosol] + hydron [cytosol]

291. L-alanyl-L-glutamate transport in via proton symport (periplasm) (LALALGLUtpp)
   L-alanyl-L-glutamate(1-) [periplasm] + hydron [periplasm] => L-alanyl-L-glutamate(1-) [cytosol] + hydron [cytosol]
   Genes: GPCPAJDF_02109 or GPCPAJDF_00255 or GPCPAJDF_03994 or GPCPAJDF_03039

292. L-alanyl-D-glutamate transport in via proton symport (periplasm) (LALADGLUtpp)
   L-alanyl-D-glutamate(1-) [periplasm] + hydron [periplasm] => L-alanyl-D-glutamate(1-) [cytosol] + hydron [cytosol]
   Genes: GPCPAJDF_03039 or GPCPAJDF_02109 or GPCPAJDF_00255 or GPCPAJDF_03994

293. Biotin transport via proton symport (periplasm) (BTNt2ipp)
   biotinate [periplasm] + hydron [periplasm] => biotinate [cytosol] + hydron [cytosol]

294. D-tartrate transport via proton symport (3 H) (periplasm) (TARTt2_3pp)
   3 hydron [periplasm] + D-tartrate(2-) [periplasm] => 3 hydron [cytosol] + D-tartrate(2-) [cytosol]
   Genes: GPCPAJDF_04002

295. quorum signal AI-2 exporter (AI2tpp)
   (2R,4S)-2-methyltetrahydrofuran-2,3,3,4-tetrol [cytosol] => (2R,4S)-2-methyltetrahydrofuran-2,3,3,4-tetrol [periplasm]
   Genes: GPCPAJDF_02144

296. autoinducer-2 ABC transporter (AI2abcpp)
   ATP(4-) [cytosol] + H2O [cytosol] + (2R,4S)-2-methyltetrahydrofuran-2,3,3,4-tetrol [periplasm] => ADP(3-) [cytosol] + hydron [cytosol] + (2R,4S)-2-methyltetrahydrofuran-2,3,3,4-tetrol [cytosol] + phosphate [cytosol]
   Genes: GPCPAJDF_02229 and GPCPAJDF_02232 and GPCPAJDF_02230 and GPCPAJDF_02231

297. cholate transport via proton antiport (CHOLATEtpp)
   Cholate c [cytosol] + hydron [periplasm] => Cholate c [periplasm] + hydron [cytosol]
   Genes: GPCPAJDF_03782

298. 4-hydroxybenzoate transport out via antiporter (4HBZt3pp)
   4-hydroxybenzoate [cytosol] + hydron [periplasm] => 4-hydroxybenzoate [periplasm] + hydron [cytosol]
   Genes: GPCPAJDF_00512 and GPCPAJDF_00511

299. uric acid transporter (URATEtpp)
   hydron [periplasm] + 7H-purine-2,6,8-triol [periplasm] => hydron [cytosol] + 7H-purine-2,6,8-triol [cytosol]
   Genes: GPCPAJDF_00857

300. cytosine transport in via proton symport (periplasm) (CSNt2pp)
   cytosine [periplasm] + hydron [periplasm] => cytosine [cytosol] + hydron [cytosol]
   Genes: GAP

301. Cyanate transport via proton symport (periplasm) (CYNTt2pp)
   cyanate [periplasm] + hydron [periplasm] => cyanate [cytosol] + hydron [cytosol]
   Genes: GAP